Lactobacillus pentosus KCA1 (Tjmoutinho/Lactobacillus): Glutathione metabolism
Organism: Lactiplantibacillus pentosus KCA1
4 reactions and 4 genes.
The model file names no subsystems; reactions are grouped by the subsystem or pathway that their identifiers have in BiGG, VMH, KEGG or MetaCyc, so a group may be only a fragment of its pathway.

1. L-cysteinylglycine dipeptidase, EC 3.4.11.1, 3.4.11.2, 3.4.11.23
   H2O + Cys-Gly <=> Glycine + L-Cysteine  (cytosol)
   Genes: 1136177_._4_._peg_._1704 or 1136177_._4_._peg_._975

2. glutathione gamma-glutamylaminopeptidase, EC 2.3.2.2, 3.4.19.13
   L-Glutamate + Cys-Gly => H2O + GSH  (cytosol)

3. Glutathione:hydrogen-peroxide oxidoreductase, EC 1.11.1.9
   H2O2 + 2 GSH => 2 H2O + Oxidized glutathione  (cytosol)
   Genes: 1136177_._4_._peg_._1670 or 1136177_._4_._peg_._1670

4. Thiosulfate:thiol sulfurtransferase, EC 2.8.1.3
   2 GSH + H2S2O3 <=> H+ + Sulfite + Oxidized glutathione + H2S  (cytosol)
   Genes: 1136177_._4_._peg_._1467